A KEGG organism pathway
Organism: Agarivorans sp. Z349TD_7 (Prokaryotes > Bacteria > other Gammaproteobacteria > Agarivorans)
Genes are placed on KEGG's reference pathway by orthology. The organism may not use every step.
Only part of this genome's gene assignments is listed here.

Genes:
  secG (ACRRSZ_14065): preprotein translocase subunit SecG [K03075]
  secY (ACRRSZ_10120): preprotein translocase subunit SecY [K03076]

Name of this pathway: Protein export - Agarivorans sp. Z349TD_7
KEGG pathway agaz03060
Class: Genetic Information Processing > Folding, sorting and degradation
